Glutathione metabolism in Acinetobacter baumannii UMB001
Subsystem of AGORA2 Acinetobacter baumannii UMB001, a genome-scale metabolic model of Acinetobacter baumannii UMB001, version 2.01. It holds 7 reactions and 11 genes.

- L-3-Cyanoalanine + L-glutamate + proton <=> gamma-Glutamyl-beta-cyanoalanine + Water in the cytosol. (5-Glutamyl)-peptide:amino-acid 5-glutamyltransferase (EC 2.3.2.2), encoded by UMB001_RS0103085.
- L-3-Cyanoalanine + L-glutamate + 2 proton => gamma-Glutamyl-3-aminopropiononitrile + Carbon dioxide + Water in the cytosol. (5-Glutamyl)-peptide:amino-acid 5-glutamyltransferase (EC 2.3.2.2), encoded by UMB001_RS0103085.
- L-cysteinylglycine + Water => L-cysteine + Glycine in the cytosol. Alanyl Aminopeptidase (Cys-Gly) (EC 3.4.11.1, 3.4.11.2, 3.4.11.23, 3.4.13.-, 3.4.13.18), encoded by (UMB001_RS0104560 or UMB001_RS0108900) or UMB001_RS0105245 or (UMB001_RS0117245 or UMB001_RS0118405) or UMB001_RS0104285.
- ATP + L-cysteine + L-glutamate => ADP + gamma-L-Glutamyl-L-cysteine + proton + hydrogenphosphate in the cytosol. Gamma-Glutamylcysteine Synthetase (EC 6.3.2.2), encoded by UMB001_RS0101100.
- ATP + gamma-L-Glutamyl-L-cysteine + Glycine => ADP + Reduced glutathione + proton + hydrogenphosphate in the cytosol. Glutathione Synthetase (EC 6.3.2.3), encoded by UMB001_RS0108560.
- 2 Reduced glutathione + Hydrogen peroxide => Oxidized glutathione + 2 Water in the cytosol. Glutathione Peroxidase (EC 1.11.1.9), encoded by UMB001_RS0115770 or UMB001_RS0112330.
- L-cysteinylglycine + L-glutamate => Reduced glutathione + Water in the cytosol. Gamma-glutamyltransferase (EC 2.3.2.2), encoded by UMB001_RS0103085.

Genes: UMB001_RS0103085, UMB001_RS0104560, UMB001_RS0108900, UMB001_RS0105245, UMB001_RS0117245, UMB001_RS0118405, UMB001_RS0104285, UMB001_RS0101100, UMB001_RS0115770, UMB001_RS0112330, UMB001_RS0108560